Pathway: Metabolic pathways - Caballeronia sp. NK8 (part 8 of 12)
KEGG pathway cabk01100
Organism: Caballeronia sp. NK8 (Prokaryotes > Bacteria > Betaproteobacteria > Caballeronia)
The steps and any description are KEGG's general ones. This genome's genes are matched to them by orthology.

## Further reactions
* Glycolaldehyde <=> Glycolate. Glycolaldehyde + NAD+ + H2O <=> Glycolate + NADH + H+ (R01333, EC 1.2.1.21). Catalysed by lactaldehyde dehydrogenase / glycolaldehyde dehydrogenase: aldA (NK8_51790).
* Pyridoxine <=> Pyridoxine phosphate. ATP + Pyridoxine <=> ADP + Pyridoxine phosphate (R01909, EC 2.7.1.35). Catalysed by pyridoxine kinase: pdxY (NK8_34800).
* Pyridoxine <=> Pyridoxine phosphate. Pyridoxine + Orthophosphate <=> Pyridoxine phosphate + H2O (R01911, EC 3.1.3.74). Catalysed by sugar-phosphatase / pyridoxal phosphatase: NK8_01150.
* Hydroxypyruvate <=> 2-Hydroxy-3-oxopropanoate (R01394, EC 5.3.1.22). Catalysed by hydroxypyruvate isomerase: hyi (NK8_13400).
* Glycine <=> L-2-Amino-3-oxobutanoic acid. Acetyl-CoA + Glycine <=> CoA + L-2-Amino-3-oxobutanoic acid (R00371, EC 2.3.1.29). Catalysed by glycine C-acetyltransferase: NK8_42910.
* Glycine <=> L-Threonine. L-Threonine <=> Glycine + Acetaldehyde (R00751, EC 4.1.2.48). Catalysed by threonine aldolase: ltaE (NK8_11980), NK8_19040, NK8_69780.
* L-Threonine <=> L-2-Amino-3-oxobutanoic acid. L-Threonine + NAD+ <=> L-2-Amino-3-oxobutanoic acid + NADH + H+ (R01465, EC 1.1.1.103). Catalysed by threonine 3-dehydrogenase: tdh (NK8_42900).
* D-Threonine <=> Glycine. D-Threonine <=> Glycine + Acetaldehyde (R08195, EC 4.1.2.42). Catalysed by D-threonine aldolase: NK8_60290.
* alpha-Aminopropiononitrile <=> Alanine. alpha-Aminopropiononitrile + 2 H2O <=> Alanine + Ammonia (R03542, EC 3.5.5.1). Catalysed by nitrilase: NK8_49830, NK8_63020.
* gamma-Amino-gamma-cyanobutanoate <=> Glutamate. gamma-Amino-gamma-cyanobutanoate + 2 H2O <=> Glutamate + Ammonia (R01887, EC 3.5.5.1). Catalysed by nitrilase: NK8_49830, NK8_63020.
* L-Aspartate <=> D-Aspartate (R00491, EC 5.1.1.13). Catalysed by aspartate racemase: NK8_49490, NK8_66620.
* Acetate <=> Acetyl-CoA. ATP + Acetate + CoA <=> ADP + Acetyl-CoA + Orthophosphate (R00229, EC 6.2.1.13). Catalysed by acetate---CoA ligase (ADP-forming): NK8_64160.
* Acetate <=> Acetyl adenylate. ATP + Acetate <=> Diphosphate + Acetyl adenylate (R00316, EC 6.2.1.1). Catalysed by acetyl-CoA synthetase: acs, NK8_31640.
* Acetyl adenylate <=> Acetyl-CoA. Acetyl adenylate + CoA <=> AMP + Acetyl-CoA (R00236, EC 6.2.1.1). Catalysed by acetyl-CoA synthetase: acs, NK8_31640.
* Acetaldehyde <=> Acetate. Acetaldehyde + NAD+ + H2O <=> Acetate + NADH + H+ (R00710, EC 1.2.1.3). Catalysed by aldehyde dehydrogenase (NAD+): NK8_21150, NK8_31330, NK8_35910, NK8_45320, NK8_52250, NK8_58720, NK8_63810, NK8_63920, NK8_75620, NK8_77930, NK8_78460, NK8_78630, NK8_79670.
* Acetaldehyde <=> Acetate. Acetaldehyde + NADP+ + H2O <=> Acetate + NADPH + H+ (R00711, EC 1.2.1.-). Catalysed by aldehyde dehydrogenase: NK8_61560.
* Phosphonoacetate <=> Acetate. Phosphonoacetate + H2O <=> Acetate + Orthophosphate (R00318, EC 3.11.1.2). Catalysed by phosphonoacetate hydrolase: phnA (NK8_50730).
* Methylphosphonate <=> alpha-D-Ribose 1-methylphosphonate 5-triphosphate. ATP + Methylphosphonate <=> alpha-D-Ribose 1-methylphosphonate 5-triphosphate + Adenine (R10185, EC 2.7.8.37). Catalysed by alpha-D-ribose 1-methylphosphonate 5-triphosphate synthase subunit PhnL: phnL (NK8_41000); alpha-D-ribose 1-methylphosphonate 5-triphosphate synthase subunit PhnI: NK8_41030; alpha-D-ribose 1-methylphosphonate 5-triphosphate synthase subunit PhnH: phnH (NK8_41040); alpha-D-ribose 1-methylphosphonate 5-triphosphate synthase subunit PhnG: phnG (NK8_41050).
* alpha-D-Ribose 1-methylphosphonate 5-triphosphate <=> alpha-D-Ribose 1-methylphosphonate 5-phosphate. alpha-D-Ribose 1-methylphosphonate 5-triphosphate + H2O <=> alpha-D-Ribose 1-methylphosphonate 5-phosphate + Diphosphate (R10186, EC 3.6.1.63). Catalysed by alpha-D-ribose 1-methylphosphonate 5-triphosphate diphosphatase: NK8_40990.
* alpha-D-Ribose 1-methylphosphonate 5-phosphate <=> alpha-D-Ribose 1,2-cyclic phosphate 5-phosphate. alpha-D-Ribose 1-methylphosphonate 5-phosphate + S-Adenosyl-L-methionine + Reduced acceptor <=> alpha-D-Ribose 1,2-cyclic phosphate 5-phosphate + Methane + L-Methionine + 5'-Deoxyadenosine + Acceptor (R10204, EC 4.7.1.1). Catalysed by alpha-D-ribose 1-methylphosphonate 5-phosphate C-P lyase: NK8_41020.
* D-Ribose 1,5-bisphosphate <=> 5-Phospho-alpha-D-ribose 1-diphosphate. D-Ribose 1,5-bisphosphate + ATP <=> 5-Phospho-alpha-D-ribose 1-diphosphate + ADP (R06836, EC 2.7.4.23). Catalysed by ribose 1,5-bisphosphokinase: phnN (NK8_41080).
* (S)-Lactate <=> Lactoyl-CoA. Lactoyl-CoA + Propanoate <=> (S)-Lactate + Propanoyl-CoA (R01449, EC 2.8.3.1). Catalysed by propionate CoA-transferase: NK8_36560, NK8_48710, NK8_49080, NK8_72780, NK8_77530, NK8_77570.
* Methylglyoxal <=> Pyruvate. Methylglyoxal + NAD+ + H2O <=> Pyruvate + NADH + H+ (R00203, EC 1.2.1.22). Catalysed by lactaldehyde dehydrogenase / glycolaldehyde dehydrogenase: aldA.
* Pyruvate <=> (R)-Lactate. (R)-Lactate + 2 Ferricytochrome c <=> Pyruvate + 2 Ferrocytochrome c + 2 H+ (R00197, EC 1.1.2.4). Catalysed by D-lactate dehydrogenase (cytochrome): NK8_03650.
* Acetyl phosphate <=> Acetate. Acetyl phosphate + H2O <=> Acetate + Orthophosphate (R00317, EC 3.6.1.7). Catalysed by acylphosphatase: NK8_42000.
* Pyruvate <=> Acetyl-CoA. Pyruvate + CoA + NAD+ <=> Acetyl-CoA + CO2 + NADH + H+ (R00209, EC 1.2.1.104). Catalysed by pyruvate dehydrogenase E1 component: aceE (NK8_09840), mdeB (NK8_38390); dihydrolipoyl dehydrogenase: lpdA, NK8_34770, NK8_41130; pyruvate dehydrogenase E2 component (dihydrolipoyllysine-residue acetyltransferase): aceF (NK8_09850), NK8_51110.
* Pyruvate <=> (R)-Lactate. (R)-Lactate + NAD+ <=> Pyruvate + NADH + H+ (R00704, EC 1.1.1.28). Catalysed by D-lactate dehydrogenase (quinone): dld (NK8_79780); D-lactate dehydrogenase: NK8_54320.
* Pyruvate <=> L-Cysteine. L-Cysteine + H2O <=> Hydrogen sulfide + Pyruvate + Ammonia (R00782, EC 4.4.1.13). Catalysed by cysteine-S-conjugate beta-lyase: NK8_15750, metC.
* L-Cystine <=> Thiocysteine. L-Cystine + H2O <=> Pyruvate + Ammonia + Thiocysteine (R02408, EC 4.4.1.13). Catalysed by cysteine-S-conjugate beta-lyase: NK8_15750, metC.
* Pyruvate <=> D-Alanine. D-Alanine + 2-Oxoglutarate <=> Pyruvate + D-Glutamate (R01148, EC 2.6.1.21). Catalysed by D-alanine transaminase: NK8_01690.
* D-Alanine <=> D-Alanyl-D-alanine. ATP + 2 D-Alanine <=> ADP + Orthophosphate + D-Alanyl-D-alanine (R01150, EC 6.3.2.4). Catalysed by D-alanine-D-alanine ligase: NK8_24100.
* Pyruvate <=> D-Alanine. D-Amino acid + Pyruvate <=> 2-Oxo acid + D-Alanine (R01344, EC 2.6.1.21). Catalysed by D-alanine transaminase: NK8_01690.
* Pyruvate <=> Mercaptopyruvate. Mercaptopyruvate + Thioredoxin <=> Hydrogen sulfide + Pyruvate + Thioredoxin disulfide (R03105, EC 2.8.1.2). Catalysed by thiosulfate/3-mercaptopyruvate sulfurtransferase: NK8_31150.
* Pyruvate <=> Acetate. Pyruvate + Ubiquinone + H2O <=> Acetate + Ubiquinol + CO2 (R03145, EC 1.2.5.1). Catalysed by pyruvate dehydrogenase (quinone): NK8_46680, poxB (NK8_59020).
* 3-Sulfino-L-alanine <=> Sulfur dioxide. 3-Sulfino-L-alanine <=> L-Alanine + Sulfur dioxide (R00863, EC 4.1.1.12). Catalysed by aspartate 4-decarboxylase: NK8_55190.
* L-Cysteine + [Enzyme]-cysteine <=> [Enzyme]-S-sulfanylcysteine. [Enzyme]-cysteine + L-Cysteine <=> [Enzyme]-S-sulfanylcysteine + L-Alanine (R07460, EC 2.8.1.7). Catalysed by cysteine desulfurase: NK8_17180, NK8_77780.
* Sulfoacetaldehyde <=> Acetyl phosphate. Sulfoacetaldehyde + Orthophosphate <=> Acetyl phosphate + Sulfite (R05651, EC 2.3.3.15). Catalysed by sulfoacetaldehyde acetyltransferase: xsc (NK8_76790).
* Taurine <=> Sulfoacetaldehyde. Taurine + H2O + 2 Ferricytochrome c <=> Sulfoacetaldehyde + Ammonia + 2 Ferrocytochrome c + 2 H+ (R01685, EC 1.4.2.-). Catalysed by taurine dehydrogenase small subunit: NK8_76890; taurine dehydrogenase large subunit: NK8_76880.
* Pyruvate <=> (R)-Lactate. (R)-Lactate + Quinone <=> Pyruvate + Hydroquinone (R11591, EC 1.1.5.12). Catalysed by D-lactate dehydrogenase (quinone): dld.
* Phosphoenolpyruvate <=> Pyruvate. Nucleoside triphosphate + Pyruvate <=> NDP + Phosphoenolpyruvate (R02320, EC 2.7.1.40). Catalysed by pyruvate kinase: pyk.
* Oxaloacetate <=> L-Aspartate. L-Aspartate + H2O + Oxygen <=> Oxaloacetate + Ammonia + Hydrogen peroxide (R00357, EC 1.4.3.16). Catalysed by L-aspartate oxidase: nadB.
* Oxaloacetate <=> Pyruvate. Oxaloacetate + 2 Sodium cation <=> Pyruvate + CO2 + 2 Sodium cation (R12212, EC 7.2.4.2). Catalysed by oxaloacetate decarboxylase (Na+ extruding) subunit alpha: NK8_68570, NK8_84110.
* Glyoxylate <=> Glycolate. Glycolate + NAD+ <=> Glyoxylate + NADH + H+ (R00717, EC 1.1.1.29). Catalysed by glycerate dehydrogenase: NK8_43550, NK8_46630.
* 2-Oxoglutarate <=> Succinyl-CoA. 2-Oxoglutarate + CoA + NAD+ <=> Succinyl-CoA + CO2 + NADH + H+ (R08549, EC 1.2.1.105). Catalysed by 2-oxoglutarate dehydrogenase E1 component: NK8_16820, NK8_65460; dihydrolipoyl dehydrogenase: lpdA, NK8_34770, NK8_41130; 2-oxoglutarate dehydrogenase E2 component (dihydrolipoamide succinyltransferase): odhB.
* trans,trans-Farnesyl diphosphate <=> Squalene. 2 trans,trans-Farnesyl diphosphate + NADPH + H+ <=> Squalene + 2 Diphosphate + NADP+ (R06223, EC 2.5.1.21). Catalysed by farnesyl-diphosphate farnesyltransferase: NK8_62770.
* Succinate semialdehyde <=> 2,4-Dihydroxyhept-2-enedioate. Succinate semialdehyde + Pyruvate <=> 2,4-Dihydroxyhept-2-enedioate (R01647, EC 4.1.2.52). Catalysed by 4-hydroxy-2-oxoheptanedioate aldolase: NK8_43400.
* 4-Hydroxybutanoic acid <=> Succinate semialdehyde. 4-Hydroxybutanoic acid + NAD+ <=> Succinate semialdehyde + NADH + H+ (R01644, EC 1.1.1.61). Catalysed by 4-hydroxybutyrate dehydrogenase: NK8_43040, NK8_61790.
* 2-Methylpropanoyl-CoA <=> 2-Methylprop-2-enoyl-CoA. 2-Methylpropanoyl-CoA + Acceptor <=> 2-Methylprop-2-enoyl-CoA + Reduced acceptor (R02661, EC 1.3.8.7). Catalysed by acyl-CoA dehydrogenase: NK8_17500, NK8_33330, NK8_52180, NK8_55810, NK8_68300, NK8_68460, NK8_69080, NK8_83750, NK8_84670.
* 2-Methylprop-2-enoyl-CoA <=> (S)-3-Hydroxyisobutyryl-CoA. 2-Methylprop-2-enoyl-CoA + H2O <=> (S)-3-Hydroxyisobutyryl-CoA (R04224, EC 4.2.1.17). Catalysed by enoyl-CoA hydratase: NK8_24320, NK8_70020, NK8_73310.
* (S)-3-Hydroxyisobutyrate <=> (S)-Methylmalonate semialdehyde. (S)-3-Hydroxyisobutyrate + NAD+ <=> (S)-Methylmalonate semialdehyde + NADH + H+ (R05066, EC 1.1.1.31). Catalysed by 3-hydroxyisobutyrate dehydrogenase: mmsB (NK8_34750), NK8_35920, NK8_43510, NK8_72300.
* (S)-Methylmalonate semialdehyde <=> Propanoyl-CoA. (S)-Methylmalonate semialdehyde + CoA + NAD+ <=> Propanoyl-CoA + CO2 + NADH + H+ (R00935, EC 1.2.1.27). Catalysed by malonate-semialdehyde dehydrogenase (acetylating) / methylmalonate-semialdehyde dehydrogenase: NK8_34740, NK8_62680.
* (S)-Methylmalonate semialdehyde <=> Methylmalonate. (S)-Methylmalonate semialdehyde + NAD+ + H2O <=> Methylmalonate + NADH + H+ (R03869, EC 1.2.1.3). Catalysed by aldehyde dehydrogenase (NAD+): NK8_21150, NK8_31330, NK8_35910, NK8_45320, NK8_52250, NK8_58720, NK8_63810, NK8_63920, NK8_75620, NK8_77930, NK8_78460, NK8_78630, NK8_79670.
* (S)-Methylmalonate semialdehyde <=> L-3-Aminoisobutanoate. L-Alanine + (S)-Methylmalonate semialdehyde <=> Pyruvate + L-3-Aminoisobutanoate (R04187, EC 2.6.1.18). Catalysed by beta-alanine--pyruvate transaminase: NK8_33180.
* (S)-Methylmalonate semialdehyde <=> L-3-Aminoisobutanoate. L-3-Aminoisobutanoate + 2-Oxoglutarate <=> (S)-Methylmalonate semialdehyde + L-Glutamate (R04188, EC 2.6.1.22). Catalysed by 4-aminobutyrate aminotransferase / (S)-3-amino-2-methylpropionate transaminase / 5-aminovalerate transaminase: gabT.
* Phosphatidylcholine <=> Phosphatidate. Phosphatidylcholine + H2O <=> Phosphatidate + Choline (R01310, EC 3.1.4.4). Catalysed by phospholipase D1/2: NK8_40170.
* D-Phenylalanine <=> Phenylpyruvate. D-Phenylalanine + H2O + Quinone <=> Phenylpyruvate + Ammonia + Hydroquinone (R01374, EC 1.4.5.1). Catalysed by D-amino-acid dehydrogenase: NK8_20630, NK8_80290.
* Phenylpyruvate <=> 2-Hydroxyphenylacetate. Phenylpyruvate + Oxygen <=> 2-Hydroxyphenylacetate + CO2 (R01372, EC 1.13.11.27). Catalysed by 4-hydroxyphenylpyruvate dioxygenase: hppD, NK8_36670.
* 2-Benzylmalic acid <=> 3-Benzylmalic acid (R10501, EC 4.2.1.-). Catalysed by 3-benzylmalate isomerase: NK8_73590.
* D-Phenylalanine <=> Phenylpyruvate. D-Phenylalanine + 2-Oxoglutarate <=> Phenylpyruvate + D-Glutamate (R01582, EC 2.6.1.21). Catalysed by D-alanine transaminase: NK8_01690.
* 2-Phenylacetamide <=> Phenylacetic acid. 2-Phenylacetamide + H2O <=> Phenylacetic acid + Ammonia (R02540, EC 3.5.1.4). Catalysed by amidase: NK8_36170, NK8_46970, NK8_50070, NK8_50110, NK8_60580.
* Phenylacetic acid <=> Phenylacetaldehyde. Phenylacetaldehyde + NAD+ + H2O <=> Phenylacetic acid + NADH + H+ (R02536, EC 1.2.1.39). Catalysed by phenylacetaldehyde dehydrogenase: NK8_35990, NK8_44070, NK8_48270.
* Benzene-1,2,4-triol <=> 2-Maleylacetate. Benzene-1,2,4-triol + Oxygen <=> 2-Maleylacetate (R03891, EC 1.13.11.37). Catalysed by hydroxyquinol 1,2-dioxygenase: NK8_47830, NK8_75640, NK8_76370.
* Benzene-1,2,4-triol <=> 3-Hydroxy-cis,cis-muconate. Benzene-1,2,4-triol + Oxygen <=> 3-Hydroxy-cis,cis-muconate (R04061, EC 1.13.11.37). Catalysed by hydroxyquinol 1,2-dioxygenase: NK8_47830, NK8_75640, NK8_76370.
* 2,5-Dihydroxybenzoate <=> Maleylpyruvate. 2,5-Dihydroxybenzoate + Oxygen <=> Maleylpyruvate (R02656, EC 1.13.11.4). Catalysed by gentisate 1,2-dioxygenase: NK8_44050.
* 3-Fumarylpyruvate <=> Fumarate + Pyruvate. 3-Fumarylpyruvate + H2O <=> Fumarate + Pyruvate (R01085, EC 3.7.1.20). Catalysed by fumarylpyruvate hydrolase: NK8_02250.
* L-Phenylalanine <=> 2-Phenylacetamide. L-Phenylalanine + Oxygen <=> 2-Phenylacetamide + CO2 (R00698, EC 1.11.1.21). Catalysed by catalase-peroxidase: katG (NK8_52320).
* 4-Hydroxyphenylacetaldehyde <=> 4-Hydroxyphenylacetate. 4-Hydroxyphenylacetaldehyde + NAD+ + H2O <=> 4-Hydroxyphenylacetate + NADH + H+ (R02695, EC 1.2.1.39). Catalysed by phenylacetaldehyde dehydrogenase: NK8_35990, NK8_44070, NK8_48270.
* 4-Hydroxyphenylacetate <=> 3,4-Dihydroxyphenylacetate. 4-Hydroxyphenylacetate + Oxygen + NADH + H+ <=> 3,4-Dihydroxyphenylacetate + NAD+ + H2O (R02698, EC 1.14.14.9). Catalysed by 4-hydroxyphenylacetate 3-monooxygenase: NK8_53430, NK8_77800; flavin reductase (NADH): hpaC.
* Ferulate <=> Feruloyl-CoA. Ferulate + CoA + ATP <=> Feruloyl-CoA + Products of ATP breakdown (R05744, EC 6.2.1.34). Catalysed by trans-feruloyl-CoA synthase: NK8_52190.
* 4-Coumaryl alcohol <=> p-Hydroxyphenyl lignin (R04007, EC 1.11.1.21). Catalysed by catalase-peroxidase: katG.
* Coniferyl alcohol <=> Guaiacyl lignin (R02596, EC 1.11.1.21). Catalysed by catalase-peroxidase: katG.
* Sinapyl alcohol <=> Syringyl lignin (R03919, EC 1.11.1.21). Catalysed by catalase-peroxidase: katG.
* Itaconate <=> Itaconyl-CoA. ATP + Itaconate + CoA <=> ADP + Orthophosphate + Itaconyl-CoA (R02404, EC 6.2.1.5). Catalysed by succinyl-CoA synthetase alpha subunit: sucD; succinyl-CoA synthetase beta subunit: sucC.
* Glycerone phosphate <=> Methylglyoxal. Glycerone phosphate <=> Methylglyoxal + Orthophosphate (R01016, EC 4.2.3.3). Catalysed by methylglyoxal synthase: NK8_09130.
* 2-Deoxy-5-keto-D-gluconic acid 6-phosphate <=> 2-Deoxy-5-keto-D-gluconic acid. 2-Deoxy-5-keto-D-gluconic acid + ATP <=> 2-Deoxy-5-keto-D-gluconic acid 6-phosphate + ADP (R05661, EC 2.7.1.92). Catalysed by 5-dehydro-2-deoxygluconokinase: iolC (NK8_18950).
* D-Ribulose 5-phosphate <=> D-Ribulose. ATP + D-Ribulose <=> ADP + D-Ribulose 5-phosphate (R01526, EC 2.7.1.16, 2.7.1.47). Catalysed by D-ribulokinase: NK8_57070; ribulokinase: NK8_05800.
* D-Ribulose <=> Ribitol. Ribitol + NAD+ <=> D-Ribulose + NADH + H+ (R01895, EC 1.1.1.56). Catalysed by ribitol 2-dehydrogenase: NK8_57060.
* GTP <=> Guanosine 3'-diphosphate 5'-triphosphate. ATP + GTP <=> AMP + Guanosine 3'-diphosphate 5'-triphosphate (R00429, EC 2.7.6.5). Catalysed by GTP pyrophosphokinase: NK8_10770; GTP diphosphokinase / guanosine-3',5'-bis(diphosphate) 3'-diphosphatase: NK8_07360.
* Guanosine 3'-diphosphate 5'-triphosphate <=> Guanosine 3',5'-bis(diphosphate). Guanosine 3'-diphosphate 5'-triphosphate + H2O <=> Guanosine 3',5'-bis(diphosphate) + Orthophosphate (R03409, EC 3.6.1.11, 3.6.1.40). Catalysed by exopolyphosphatase / guanosine-5'-triphosphate,3'-diphosphate pyrophosphatase: ppx (NK8_19320).
* Guanosine 3',5'-bis(diphosphate) <=> GDP. Guanosine 3',5'-bis(diphosphate) + H2O <=> GDP + Diphosphate (R00336, EC 3.1.7.2). Catalysed by GTP diphosphokinase / guanosine-3',5'-bis(diphosphate) 3'-diphosphatase: NK8_07360.
* GDP <=> GTP. GTP + Pyruvate <=> GDP + Phosphoenolpyruvate (R00430, EC 2.7.1.40). Catalysed by pyruvate kinase: pyk.
* GTP <=> 3',5'-Cyclic GMP. GTP <=> 3',5'-Cyclic GMP + Diphosphate (R00434, EC 4.6.1.1). Catalysed by adenylate cyclase: NK8_14770.
* Guanosine <=> Guanine. Guanosine + H2O <=> Guanine + D-Ribose (R01677, EC 3.2.2.1). Catalysed by purine nucleosidase: NK8_76950.
* Guanine <=> GMP. GMP + Diphosphate <=> Guanine + 5-Phospho-alpha-D-ribose 1-diphosphate (R01229, EC 2.4.2.8). Catalysed by hypoxanthine phosphoribosyltransferase: NK8_23820.
* Xanthosine <=> Xanthine. Xanthosine + H2O <=> Xanthine + D-Ribose (R02143, EC 3.2.2.1). Catalysed by purine nucleosidase: NK8_76950.
* Xanthine <=> Xanthosine 5'-phosphate. Xanthosine 5'-phosphate + Diphosphate <=> Xanthine + 5-Phospho-alpha-D-ribose 1-diphosphate (R02142, EC 2.4.2.8). Catalysed by hypoxanthine phosphoribosyltransferase: NK8_23820.
* Xanthosine 5'-phosphate <=> Xanthosine. Xanthosine 5'-phosphate + H2O <=> Xanthosine + Orthophosphate (R02719, EC 3.1.3.5). Catalysed by 5'-nucleotidase: NK8_02810; 5'/3'-nucleotidase: surE.
* Xanthosine <=> Xanthine. Xanthosine + Orthophosphate <=> Xanthine + alpha-D-Ribose 1-phosphate (R02297, EC 2.4.2.1). Catalysed by purine/pyrimidine-nucleoside phosphorylase: NK8_81380.
* dGTP <=> dGMP. dGTP + H2O <=> dGMP + Diphosphate (R01855, EC 3.6.1.-). Catalysed by XTP/dITP diphosphohydrolase: rdgB (NK8_07310).
* dGTP <=> Deoxyguanosine. dGTP + H2O <=> Deoxyguanosine + Triphosphate (R01856, EC 3.1.5.1). Catalysed by dGTPase: NK8_25340.
* Deoxyguanosine <=> dGMP. dGMP + H2O <=> Deoxyguanosine + Orthophosphate (R01968, EC 3.1.3.5). Catalysed by 5'-nucleotidase: NK8_02810; 5'/3'-nucleotidase: surE.
* Dihydrofolate <=> Folate. Dihydrofolate + NAD+ <=> Folate + NADH + H+ (R02235, EC 1.5.1.3). Catalysed by dihydrofolate reductase: NK8_20460.
* Folate <=> Tetrahydrofolate. Tetrahydrofolate + 2 NAD+ <=> Folate + 2 NADH + 2 H+ (R00937, EC 1.5.1.3). Catalysed by dihydrofolate reductase: NK8_20460.
* Tetrahydrofolate <=> 10-Formyltetrahydrofolate. 10-Formyltetrahydrofolate + H2O <=> Formate + Tetrahydrofolate (R00944, EC 3.5.1.10). Catalysed by formyltetrahydrofolate deformylase: purU (NK8_02570), purU (NK8_29750).
* Folinic acid <=> 5,10-Methenyltetrahydrofolate. ATP + Folinic acid + H+ <=> ADP + Orthophosphate + 5,10-Methenyltetrahydrofolate (R02301, EC 6.3.3.2). Catalysed by 5-formyltetrahydrofolate cyclo-ligase: NK8_26710.
* Tetrahydrofolate <=> 10-Formyltetrahydrofolate. L-Methionyl-tRNA + 10-Formyltetrahydrofolate <=> Tetrahydrofolate + N-Formylmethionyl-tRNA (R03940, EC 2.1.2.9). Catalysed by methionyl-tRNA formyltransferase: NK8_00220, NK8_13560.
* Tetrahydrofolate <=> 5,10-Methenyltetrahydrofolate. 5'-Phosphoribosylglycinamide + 5,10-Methenyltetrahydrofolate + H2O <=> 5'-Phosphoribosyl-N-formylglycinamide + Tetrahydrofolate (R04326, EC 2.1.2.2). Catalysed by phosphoribosylglycinamide formyltransferase 1: NK8_06140.
* Folate <=> Tetrahydrofolate. Tetrahydrofolate + 2 NADP+ <=> Folate + 2 NADPH + 2 H+ (R00940, EC 1.5.1.3). Catalysed by dihydrofolate reductase: NK8_20460.
* Dihydrofolate <=> Folate. Dihydrofolate + NADP+ <=> Folate + NADPH + H+ (R02236, EC 1.5.1.3). Catalysed by dihydrofolate reductase: NK8_20460.
* L-Methionine <=> Methanethiol. O-Acetyl-L-homoserine + Methanethiol <=> L-Methionine + Acetate (R00651, EC 2.5.1.49). Catalysed by O-acetylhomoserine (thiol)-lyase: NK8_10650, NK8_15500.
* Methanethiol <=> Hydrogen sulfide. Methanethiol + Oxygen + H2O <=> Hydrogen sulfide + Formaldehyde + Hydrogen peroxide (R01851, EC 1.8.3.4). Catalysed by methanethiol oxidase: NK8_14950.
* Thiosulfate <=> Sulfite. Thiosulfate + Cyanide ion <=> Sulfite + Thiocyanate (R01931, EC 2.8.1.1). Catalysed by thiosulfate/3-mercaptopyruvate sulfurtransferase: NK8_31150.
* Sulfate <=> Adenylyl sulfate. ADP + Sulfate <=> Orthophosphate + Adenylyl sulfate (R00530, EC 2.7.7.5). Catalysed by sulfate adenylyltransferase (ADP) / ATP adenylyltransferase: NK8_38520.
* Adenylyl sulfate <=> P1,P4-Bis(5'-adenosyl)tetraphosphate. Adenylyl sulfate + ATP <=> Sulfate + P1,P4-Bis(5'-adenosyl)tetraphosphate (R01618, EC 2.7.7.53). Catalysed by sulfate adenylyltransferase (ADP) / ATP adenylyltransferase: NK8_38520.
* P1,P4-Bis(5'-adenosyl)tetraphosphate <=> ADP. P1,P4-Bis(5'-adenosyl)tetraphosphate + H2O <=> 2 ADP (R00125, EC 3.6.1.41). Catalysed by bis(5'-nucleosyl)-tetraphosphatase (symmetrical): NK8_21980.
* AMP <=> Adenine. AMP + H2O <=> Adenine + D-Ribose 5-phosphate (R00182, EC 3.2.2.4). Catalysed by AMP nucleosidase: NK8_31100.
* AMP <=> Adenosine. ATP + Adenosine <=> ADP + AMP (R00185, EC 2.7.1.20). Catalysed by adenosine kinase: NK8_23710.
* Adenosine <=> Adenine. Adenosine + H2O <=> Adenine + D-Ribose (R01245, EC 3.2.2.1). Catalysed by purine nucleosidase: NK8_76950.
* Adenosine <=> Adenine. Adenosine + Orthophosphate <=> Adenine + alpha-D-Ribose 1-phosphate (R01561, EC 2.4.2.1). Catalysed by purine-nucleoside/S-methyl-5'-thioadenosine phosphorylase / adenosine deaminase: pgeF; purine/pyrimidine-nucleoside phosphorylase: NK8_81380.
* AMP <=> Adenine. AMP + Diphosphate <=> Adenine + 5-Phospho-alpha-D-ribose 1-diphosphate (R00190, EC 2.4.2.7). Catalysed by adenine phosphoribosyltransferase: NK8_02540.
* P1,P4-Bis(5'-adenosyl)tetraphosphate <=> ADP. ADP + ATP <=> Orthophosphate + P1,P4-Bis(5'-adenosyl)tetraphosphate (R00126, EC 2.7.7.53). Catalysed by sulfate adenylyltransferase (ADP) / ATP adenylyltransferase: NK8_38520.
* ATP <=> 3',5'-Cyclic AMP. ATP <=> 3',5'-Cyclic AMP + Diphosphate (R00089, EC 4.6.1.1). Catalysed by adenylate cyclase: NK8_14770.
* 3',5'-Cyclic AMP <=> AMP. 3',5'-Cyclic AMP + H2O <=> AMP (R00191, EC 3.1.4.53). Catalysed by 3',5'-cyclic-AMP phosphodiesterase: NK8_09510.
* dATP <=> dADP. dATP + Pyruvate <=> dADP + Phosphoenolpyruvate (R01138, EC 2.7.1.40). Catalysed by pyruvate kinase: pyk.
* dADP <=> dAMP. ATP + dAMP <=> ADP + dADP (R01547, EC 2.7.4.3). Catalysed by adenylate kinase: adk.
* dAMP <=> Deoxyadenosine. dAMP + H2O <=> Deoxyadenosine + Orthophosphate (R02088, EC 3.1.3.5). Catalysed by 5'-nucleotidase: NK8_02810; 5'/3'-nucleotidase: surE.
* Sulfite <=> Sulfate. Sulfite + Quinone + H2O <=> Sulfate + Hydroquinone (R11487, EC 1.8.5.6). Catalysed by sulfite dehydrogenase (quinone) subunit SoeA: NK8_15430; sulfite dehydrogenase (quinone) subunit SoeB: NK8_15440; sulfite dehydrogenase (quinone) subunit SoeC: NK8_15450.
* Methanesulfonic acid <=> Sulfite. Methanesulfonic acid + NADH + H+ + Oxygen <=> Formaldehyde + NAD+ + Sulfite + H2O (R09513, EC 1.14.13.111). Catalysed by toluene monooxygenase electron transfer component: NK8_60790.
* Methanesulfonic acid <=> Sulfite. Methanesulfonic acid + Reduced FMN + Oxygen <=> FMN + Sulfite + H2O + Formaldehyde (R10206, EC 1.14.14.34, 1.14.14.5). Catalysed by FMN reductase: NK8_79000; alkanesulfonate monooxygenase: ssuD (NK8_55930), ssuD (NK8_62490), NK8_78900.
* L-Methionine <=> L-Methionine S-oxide. L-Methionine + Thioredoxin disulfide + H2O <=> L-Methionine S-oxide + Thioredoxin (R02025, EC 1.8.4.14). Catalysed by L-methionine (R)-S-oxide reductase: NK8_64670.
* Cob(I)yrinate a,c diamide <=> Adenosyl cobyrinate a,c diamide. Cob(I)yrinate a,c diamide + ATP <=> Adenosyl cobyrinate a,c diamide + Triphosphate (R05220, EC 2.5.1.17). Catalysed by cob(I)alamin adenosyltransferase: NK8_03660; cob(I)alamin adenosyltransferase: cobO.
* 1-(5'-Phosphoribosyl)-5-amino-4-imidazolecarboxamide <=> 5-Amino-4-imidazolecarboxyamide. 1-(5'-Phosphoribosyl)-5-amino-4-imidazolecarboxamide + Diphosphate <=> 5-Amino-4-imidazolecarboxyamide + 5-Phospho-alpha-D-ribose 1-diphosphate (R04378, EC 2.4.2.7). Catalysed by adenine phosphoribosyltransferase: NK8_02540.
* Inosine <=> Hypoxanthine. Inosine + H2O <=> Hypoxanthine + D-Ribose (R01770, EC 3.2.2.1). Catalysed by purine nucleosidase: NK8_76950.
* Hypoxanthine <=> Adenine. Adenine + H2O <=> Hypoxanthine + Ammonia (R01244, EC 3.5.4.2). Catalysed by adenine deaminase: NK8_07590.
* IMP <=> Hypoxanthine. IMP + Diphosphate <=> Hypoxanthine + 5-Phospho-alpha-D-ribose 1-diphosphate (R01132, EC 2.4.2.8). Catalysed by hypoxanthine phosphoribosyltransferase: NK8_23820.
* Dimethylallyl diphosphate <=> tRNA containing 6-isopentenyladenosine. Dimethylallyl diphosphate + tRNA adenine <=> Diphosphate + tRNA containing 6-isopentenyladenosine (R01122, EC 2.5.1.75). Catalysed by tRNA dimethylallyltransferase: miaA (NK8_04240).
* 3-Methyl-2-oxobutanoic acid <=> L-Valine. L-Valine + Pyruvate <=> 3-Methyl-2-oxobutanoic acid + L-Alanine (R01215, EC 2.6.1.66). Catalysed by alanine-synthesizing transaminase: NK8_13620.
* D-Fructose <=> D-Fructose 6-phosphate. ATP + D-Fructose <=> ADP + D-Fructose 6-phosphate (R00760, EC 2.7.1.4). Catalysed by fructokinase: NK8_00640.
* D-Fructose 1-phosphate <=> Glycerone phosphate. D-Fructose 1-phosphate <=> Glycerone phosphate + D-Glyceraldehyde (R02568, EC 4.1.2.13). Catalysed by fructose-bisphosphate aldolase, class I: NK8_62720; fructose-bisphosphate aldolase, class II: NK8_05340, NK8_41450.
* D-Mannose <=> D-Mannose 6-phosphate. Protein N(pi)-phospho-L-histidine + D-Mannose <=> Protein histidine + D-Mannose 6-phosphate (R02630, EC 2.7.1.191). Catalysed by mannose PTS system EIIA component: NK8_01860.
* alpha-D-Glucose <=> beta-D-Glucose (R01602, EC 5.1.3.3). Catalysed by aldose 1-epimerase: NK8_23480, NK8_35330, NK8_59710, NK8_61280, NK8_61410.
* beta-D-Glucose <=> beta-D-Glucose 6-phosphate. ATP + beta-D-Glucose <=> ADP + beta-D-Glucose 6-phosphate (R01600, EC 2.7.1.2). Catalysed by glucokinase: NK8_07970.
* beta-D-Glucose <=> beta-D-Glucose 6-phosphate. Polyphosphate + beta-D-Glucose <=> Polyphosphate + beta-D-Glucose 6-phosphate (R02187, EC 2.7.1.63). Catalysed by polyphosphate glucokinase: NK8_34660.
* alpha-D-Glucose 6-phosphate <=> alpha-D-Glucose. Protein N(pi)-phospho-L-histidine + D-Glucose <=> Protein histidine + alpha-D-Glucose 6-phosphate (R02738, EC 2.7.1.199). Catalysed by glucose PTS system EIICB or EIICBA component: ptsG (NK8_58180), ptsG (NK8_67250).
* CTP <=> CMP. CTP + H2O <=> CMP + Diphosphate (R00515, EC 3.6.1.-). Catalysed by nucleoside triphosphate pyrophosphatase: maf (NK8_09040).
* CMP <=> Cytidine. CMP + H2O <=> Cytidine + Orthophosphate (R00511, EC 3.1.3.5). Catalysed by 5'-nucleotidase: NK8_02810; 5'/3'-nucleotidase: surE.
* Uracil <=> Cytosine. Cytosine + H2O <=> Uracil + Ammonia (R00974, EC 3.5.4.1). Catalysed by cytosine/creatinine deaminase: NK8_09770.
* Uracil <=> Pseudouridine 5'-phosphate. Uracil + D-Ribose 5-phosphate <=> Pseudouridine 5'-phosphate + H2O (R01055, EC 4.2.1.70). Catalysed by pseudouridylate synthase: NK8_45270.
* Cytidine <=> Cytosine. Cytidine + Orthophosphate <=> Cytosine + alpha-D-Ribose 1-phosphate (R02296, EC 2.4.2.2). Catalysed by purine/pyrimidine-nucleoside phosphorylase: NK8_81380.
* CDP <=> CMP. ATP + CMP <=> ADP + CDP (R00512, EC 2.7.4.25). Catalysed by CMP/dCMP kinase: NK8_20810.
* dCTP <=> dUTP. dCTP + H2O <=> dUTP + Ammonia (R02325, EC 3.5.4.13). Catalysed by dCTP deaminase: NK8_06880.
* dUDP <=> dUMP. ATP + dUMP <=> ADP + dUDP (R02098, EC 2.7.4.9). Catalysed by dTMP kinase: NK8_14250.
* (S)-5-Amino-3-oxohexanoic acid <=> L-3-Aminobutyryl-CoA. (S)-5-Amino-3-oxohexanoic acid + Acetyl-CoA <=> L-3-Aminobutyryl-CoA + Acetoacetate (R10564, EC 2.3.1.247). Catalysed by 3-keto-5-aminohexanoate cleavage enzyme: NK8_79280.
* D-Lysine <=> 6-Amino-2-oxohexanoate. D-Lysine + 2-Oxo acid <=> 6-Amino-2-oxohexanoate + D-Amino acid (R02851, EC 2.6.1.21). Catalysed by D-alanine transaminase: NK8_01690.
* L-Pipecolate <=> Delta1-Piperideine-2-carboxylate. L-Pipecolate + NAD+ <=> Delta1-Piperideine-2-carboxylate + NADH + H+ (R02201, EC 1.5.1.1). Catalysed by 1-piperideine-2-carboxylate/1-pyrroline-2-carboxylate reductase [NAD(P)H]: NK8_37950.
* D-Serine <=> Pyruvate. D-Serine <=> Pyruvate + Ammonia (R00221, EC 4.3.1.18). Catalysed by D-serine dehydratase: NK8_02760.
* L-Serine <=> Dehydroalanine. L-Serine <=> Dehydroalanine + H2O (R00590, EC 4.3.1.17). Catalysed by L-serine dehydratase: NK8_27420, NK8_29530.
